One subsystem of KBase model GCF_000317675.1, a genome-scale metabolic model of Cyanobacterium aponinum PCC 10605: 34 reactions and 40 genes.
The model file names no subsystems; reactions are grouped by the subsystem or pathway that their identifiers have in BiGG, VMH, KEGG or MetaCyc, so a group may be only a fragment of its pathway.

1. guanosine-3',5'-bis(diphosphate) 3'-diphosphohydrolase, EC 3.1.7.2
   H2O + Guanosine 3',5'-bis(diphosphate) => PPi + GDP  (cytosol)
   Genes: CYAN10605_RS08785

2. ATP:AMP phosphotransferase, EC 2.7.4.3
   ATP + AMP + H+ <=> 2 ADP  (cytosol)
   Genes: CYAN10605_RS02575

3. 1-(5-Phospho-D-ribosyl)-5-amino-4-imidazolecarboxylate carboxy-lyase, EC 4.1.1.21
   H+ + 5'-Phosphoribosyl-4-carboxy-5-aminoimidazole => CO2 + AIR  (cytosol)
   Genes: (CYAN10605_RS08030 and CYAN10605_RS05330) or CYAN10605_RS05330 or CYAN10605_RS08030

4. 2-(Formamido)-N1-(5-phosphoribosyl)acetamidine cyclo-ligase (ADP-forming), EC 6.3.3.1
   ATP + 5'-Phosphoribosylformylglycinamidine <=> ADP + Phosphate + H+ + AIR  (cytosol)
   Genes: CYAN10605_RS06430

5. rxn04457
   5-Hydroxy-2-oxo-4-ureido-2,5-dihydro-1H-imidazole-5-carboxylate => CO2 + (R)-Allantoin  (cytosol)

6. AMP:diphosphate phospho-D-ribosyltransferase, EC 2.4.2.7, 2.4.2.8
   PRPP + Adenine => PPi + AMP + H+  (cytosol)
   Genes: CYAN10605_RS00530

7. 5-phosphoribosylamine:diphosphate phospho-alpha-D-ribosyltransferase (glutamate-amidating), EC 2.4.2.14
   H2O + L-Glutamine + PRPP => PPi + L-Glutamate + H+ + 5-Phosphoribosylamine  (cytosol)
   Genes: CYAN10605_RS12905

8. 5-Phospho-D-ribosylamine:glycine ligase (ADP-forming), EC 6.3.4.13
   ATP + Glycine + 5-Phosphoribosylamine => ADP + Phosphate + H+ + GAR  (cytosol)
   Genes: CYAN10605_RS07420

9. 10-Formyltetrahydrofolate:5'-phosphoribosylglycinamide formyltransferase, EC 2.1.2.2
   10-Formyltetrahydrofolate + GAR <=> H+ + Tetrahydrofolate + N-Formyl-GAR  (cytosol)
   Genes: CYAN10605_RS11440

10. 10-Formyltetrahydrofolate:5'-phosphoribosyl-5-amino-4-imidazolecarboxamide formyltransferase, EC 2.1.2.3
   10-Formyltetrahydrofolate + AICAR <=> Tetrahydrofolate + FAICAR  (cytosol)
   Genes: CYAN10605_RS12885

11. IMP 1,2-hydrolase (decyclizing), EC 2.1.2.3, 3.5.4.10
   H2O + IMP <=> FAICAR  (cytosol)
   Genes: CYAN10605_RS12885

12. 5'-Phosphoribosylformylglycinamide:L-glutamine amido-ligase (ADP-forming), EC 6.3.5.3
   H2O + ATP + L-Glutamine + N-Formyl-GAR => ADP + Phosphate + L-Glutamate + H+ + 5'-Phosphoribosylformylglycinamidine  (cytosol)
   Genes: CYAN10605_RS11090 and CYAN10605_RS11085 and CYAN10605_RS03125

13. ATP:GDP phosphotransferase, EC 2.7.4.6
   ATP + GDP <=> ADP + GTP  (cytosol)
   Genes: CYAN10605_RS10395

14. IMP:L-aspartate ligase (GDP-forming), EC 6.3.4.4
   GTP + L-Aspartate + IMP => Phosphate + GDP + 2 H+ + Adenylosuccinate  (cytosol)
   Genes: CYAN10605_RS15705

15. N6-(1,2-dicarboxyethyl)AMP AMP-lyase (fumarate-forming), EC 4.3.2.2
   Adenylosuccinate <=> AMP + Fumarate  (cytosol)
   Genes: CYAN10605_RS10315

16. 1-(5'-Phosphoribosyl)-5-amino-4-(N-succinocarboxamide)-imidazole AMP-lyase, EC 4.3.2.2
   SAICAR <=> H+ + Fumarate + AICAR  (cytosol)
   Genes: CYAN10605_RS10315

17. ATP:(d)GMP phosphotransferase, EC 2.7.4.12, 2.7.4.8
   ATP + H+ + dGMP <=> ADP + dGDP  (cytosol)
   Genes: CYAN10605_RS11345

18. ATP:dGDP phosphotransferase, EC 2.7.4.6
   ATP + dGDP <=> ADP + dGTP  (cytosol)
   Genes: CYAN10605_RS10395

19. 1-(5-Phosphoribosyl)-5-amino-4-carboxyimidazole:L-aspartate ligase (ADP-forming), EC 6.3.2.6
   ATP + L-Aspartate + 5'-Phosphoribosyl-4-carboxy-5-aminoimidazole => ADP + Phosphate + H+ + SAICAR  (cytosol)
   Genes: CYAN10605_RS13315

20. ATP:IDP phosphotransferase, EC 2.7.4.6
   ATP + IDP <=> ADP + ITP  (cytosol)
   Genes: CYAN10605_RS10395

21. ADPribose ribophosphohydrolase, EC 3.6.1.-, 3.6.1.13, 3.6.1.21
   H2O + ADPribose => AMP + 2 H+ + ribose-5-phosphate  (cytosol)
   Genes: CYAN10605_RS01950 and CYAN10605_RS02030 and CYAN10605_RS16635

22. 2'-Deoxyadenosine 5'-diphosphate:oxidized-thioredoxin 2'-oxidoreductase, EC 1.17.4.1
   ADP + trdrd => H2O + dADP + trdox  (cytosol)
   Genes: CYAN10605_RS11410 or CYAN10605_RS02265

23. ATP:dAMP phosphotransferase, EC 2.7.4.11, 2.7.4.3
   ATP + H+ + dAMP <=> ADP + dADP  (cytosol)
   Genes: CYAN10605_RS02575

24. ATP:dADP phosphotransferase, EC 2.7.4.6
   ATP + dADP <=> ADP + dATP  (cytosol)
   Genes: CYAN10605_RS10395

25. ATP:sulfate adenylyltransferase, EC 2.7.7.4
   ATP + Sulfate <=> PPi + APS  (cytosol)
   Genes: CYAN10605_RS08525

26. ATP:adenylylsulfate 3'-phosphotransferase, EC 2.7.1.25
   ATP + APS <=> ADP + 3-phosphoadenylylsulfate + H+  (cytosol)
   Genes: CYAN10605_RS09550

27. ATP:GTP 3'-diphosphotransferase, EC 2.7.6.5
   ATP + GTP <=> AMP + 2 H+ + Guanosine 5'-triphosphate,3'-diphosphate  (cytosol)
   Genes: CYAN10605_RS08785

28. ATP diphosphate-lyase (cyclizing; 3',5'-cyclic-AMP-forming), EC 4.6.1.1
   ATP => PPi + H+ + cAMP  (cytosol)
   Genes: (CYAN10605_RS11140 and CYAN10605_RS00020 and CYAN10605_RS12295 and CYAN10605_RS08090 and CYAN10605_RS13800 and CYAN10605_RS08880) or (CYAN10605_RS11140 and CYAN10605_RS12295 and CYAN10605_RS00020 and CYAN10605_RS08090 and CYAN10605_RS13800 and CYAN10605_RS08880)

29. Urea amidohydrolase, EC 3.5.1.5
   H2O + 2 H+ + Urea => CO2 + 2 NH3  (cytosol)
   Genes: (CYAN10605_RS02225 and CYAN10605_RS02795 and CYAN10605_RS02525) or (CYAN10605_RS07575 and CYAN10605_RS02230 and CYAN10605_RS12570 and CYAN10605_RS05485)

30. IMP:NAD+ oxidoreductase, EC 1.1.1.205
   H2O + NAD + IMP <=> NADH + H+ + XMP  (cytosol)
   Genes: CYAN10605_RS10295

31. Xanthosine-5'-phosphate:L-glutamine amido-ligase (AMP-forming), EC 6.3.5.2
   H2O + ATP + L-Glutamine + XMP => PPi + AMP + L-Glutamate + 3 H+ + GMP  (cytosol)
   Genes: CYAN10605_RS15730

32. ATP:GMP phosphotransferase, EC 2.7.4.8
   ATP + H+ + GMP <=> ADP + GDP  (cytosol)
   Genes: CYAN10605_RS11345

33. 2'-Deoxyguanosine 5'-diphosphate:oxidized-thioredoxin 2'-oxidoreductase, EC 1.17.4.1
   GDP + trdrd => H2O + dGDP + trdox  (cytosol)
   Genes: CYAN10605_RS11410 or CYAN10605_RS02265

34. ATP:adenosine 5'-phosphotransferase, EC 2.7.1.20, 2.7.1.74
   ATP + Adenosine => ADP + AMP + H+  (cytosol)

Subsystem: Purine metabolism